Valine, leucine and isoleucine degradation in an organism or community that the file does not name
Subsystem of 1496.2543.PATRIC.KEGGprot.bhi (csbl/cdifficile_diet_interactions), a genome-scale metabolic model of an organism or community that the file does not name. It holds 6 reactions and 3 genes.
The model file names no subsystems; reactions are grouped by the subsystem or pathway that their identifiers have in BiGG, VMH, KEGG or MetaCyc, so a group may be only a fragment of its pathway.
Identifiers like psyt:DSAG12_01122 are KEGG genes, often of other species, which seem to stand in for this genome's matching genes.

reaction | equation | compartment | EC | gene rule | PMID
Isovaleryl-Coa Dehydrogenase | Isovaleryl-CoA + FAD <=> Dimethylacryloyl-CoA + FADH2 | cytosol | 1.3.8.4, 1.3.99.10, 1.3.99.3 | psyt:DSAG12_01122 | -
(S)-Methylmalonate semialdehyde:NAD+ oxidoreductase | 3-Oxo-2-methylpropanoate + H2O + NAD <=> Methylmalonate + NADH + 2 H+ | cytosol | 1.2.1.3 | cdc:CD196_2070 | -
3-methyl-2-oxobutanoate dehydrogenase, 4-Methyl-2-oxopentanoate transforming | 4MOP + TPP + H+ <=> 3-Methyl-1-hydroxybutyl-TPP + CO2 | cytosol | 1.2.4.4 | vbs:EGM51_15505 | -
3-methyl-2-oxobutanoate dehydrogenase, 3-Methyl-2-oxopentanoate transforming | 3MOP + TPP + H+ <=> 2-Methyl-1-hydroxybutyl-TPP + CO2 | cytosol | 1.2.4.4 | vbs:EGM51_15505 | -
3-methyl-2-oxobutanoate dehydrogenase, 2-Methyl-1-hydroxypropyl-ThPP transforming | 2-Methyl-1-hydroxypropyl-TPP + Lipoamide <=> TPP + S-(2-Methylpropionyl)-dihydrolipoamide | cytosol | 1.2.4.4 | vbs:EGM51_15505 | -
3-methyl-2-oxobutanoate dehydrogenase | TPP + H+ + 3-Methyl-2-oxobutanoate <=> CO2 + 2-Methyl-1-hydroxypropyl-TPP | cytosol | 1.2.4.4 | vbs:EGM51_15505 | -